One subsystem of Dias2019 - GSM model of S. pneumoniae R6 (bgoli/cbmpy-web-curator), a genome-scale metabolic model of an organism or community that the file does not name: 16 reactions and 19 genes.

1. 2-Deoxy-D-ribose1-phosphate<=>2-Deoxy-D-ribose5-phosphate, EC 5.4.2.7
   2-Deoxy-D-ribose 1-phosphate ⇌ 2-Deoxy-D-ribose 5-phosphate  (cytoplasmic)
   Genes: deoB
   KEGG R02749

2. 2-Deoxy-D-ribose5-phosphate<=>D-Glyceraldehyde3-phosphate+Acetaldehyde, EC 4.1.2.4
   2-Deoxy-D-ribose 5-phosphate ⇌ D-Glyceraldehyde 3-phosphate + Acetaldehyde  (cytoplasmic)
   Genes: deoC
   KEGG R01066

3. beta-D-Fructose1,6-bisphosphate<=>Glyceronephosphate+D-Glyceraldehyde3-phosphate, EC 4.1.2.13
   beta-D-Fructose 1,6-bisphosphate ⇌ D-Glyceraldehyde 3-phosphate + Glycerone phosphate  (cytoplasmic)
   Genes: fba
   KEGG R01070

4. D-Ribose5-phosphate+D-Xylulose5-phosphate<=>Sedoheptulose7-phosphate+D-Glyceraldehyde3-phosphate, EC 2.2.1.1
   D-Xylulose 5-phosphate + D-Ribose 5-phosphate ⇌ D-Glyceraldehyde 3-phosphate + Sedoheptulose 7-phosphate  (cytoplasmic)
   Genes: tktN or tktA or tktC
   KEGG R01641

5. beta-D-Fructose6-phosphate+D-Glyceraldehyde3-phosphate<=>D-Erythrose4-phosphate+D-Xylulose5-phosphate, EC 2.2.1.1
   D-Glyceraldehyde 3-phosphate + beta-D-Fructose 6-phosphate ⇌ D-Erythrose 4-phosphate + D-Xylulose 5-phosphate  (cytoplasmic)
   Genes: tktN
   KEGG R01830

6. D-Ribulose5-phosphate<=>D-Xylulose5-phosphate, EC 5.1.3.1
   D-Ribulose 5-phosphate ⇌ D-Xylulose 5-phosphate  (cytoplasmic)
   Genes: rpe
   KEGG R01529

7. Sedoheptulose7-phosphate+D-Glyceraldehyde3-phosphate<=>D-Erythrose4-phosphate+beta-D-Fructose6-phosphate, EC 2.2.1.2
   D-Glyceraldehyde 3-phosphate + Sedoheptulose 7-phosphate ⇌ D-Erythrose 4-phosphate + beta-D-Fructose 6-phosphate  (cytoplasmic)
   Genes: talC
   KEGG R01827

8. ATP+beta-D-Fructose6-phosphate=>ADP+beta-D-Fructose1,6-bisphosphate, EC 2.7.1.11
   beta-D-Fructose 6-phosphate + ATP → ADP + beta-D-Fructose 1,6-bisphosphate  (cytoplasmic)
   Genes: pfkA or fruB or lacC
   KEGG R04779

9. alpha-D-Glucose6-phosphate<=>beta-D-Fructose6-phosphate, EC 5.3.1.9
   alpha-D-Glucose 6-phosphate ⇌ beta-D-Fructose 6-phosphate  (cytoplasmic)
   Genes: pgi
   KEGG R02740

10. alpha-D-Glucose6-phosphate<=>beta-D-Glucose6-phosphate, EC 5.1.3.15, 5.3.1.9
   alpha-D-Glucose 6-phosphate ⇌ beta-D-Glucose 6-phosphate  (cytoplasmic)
   Genes: pgi
   KEGG R02739

11. beta-D-Glucose6-phosphate+NADP+=>D-Glucono-1,5-lactone6-phosphate+NADPH+H+, EC 1.1.1.49
   NADP+ + beta-D-Glucose 6-phosphate → H+ + D-Glucono-1,5-lactone 6-phosphate + NADPH  (cytoplasmic)
   Genes: zwf
   KEGG R02736

12. D-Glucono-1,5-lactone6-phosphate+H2O=>6-Phospho-D-gluconate, EC 3.1.1.31
   H2O + D-Glucono-1,5-lactone 6-phosphate → 6-Phospho-D-gluconate  (cytoplasmic)
   Genes: spr1358
   KEGG R02035

13. 6-Phospho-D-gluconate+NADP+=>D-Ribulose5-phosphate+CO2+NADPH+H+, EC 1.1.1.44
   NADP+ + 6-Phospho-D-gluconate → D-Ribulose 5-phosphate + H+ + NADPH + CO2  (cytoplasmic)
   Genes: gnd
   KEGG R01528

14. D-Ribulose5-phosphate<=>D-Ribose5-phosphate
   D-Ribulose 5-phosphate ⇌ D-Ribose 5-phosphate  (cytoplasmic)
   Genes: spr0731
   KEGG R01056

15. ATP+D-Ribose5-phosphate=>AMP+5-Phospho-alpha-D-ribose1-diphosphate, EC 2.7.6.1
   ATP + D-Ribose 5-phosphate → 5-Phospho-alpha-D-ribose 1-diphosphate + AMP  (cytoplasmic)
   Genes: prsA or prs
   KEGG R01049

16. D-Ribose5-phosphate<=>alpha-D-Ribose1-phosphate, EC 5.4.2.2, 5.4.2.7
   D-Ribose 5-phosphate ⇌ alpha-D-Ribose 1-phosphate  (cytoplasmic)
   Genes: pgm or deoB
   KEGG R01057

Genes: zwf, spr0731, gnd, rpe, pfkA, fruB, lacC, prsA, prs, fba, pgm, deoB, tktN, tktA, tktC, pgi, spr1358, deoC, talC

Subsystem: Pentose phosphate pathway